One subsystem of bin20.fa_assembly.RAST.mdl (vicru93/Community-scale-metabolic-modelling-in-AD), a genome-scale metabolic model of an organism or community that the file does not name: 4 reactions and 6 genes.
The model file names no subsystems; reactions are grouped by the subsystem or pathway that their identifiers have in BiGG, VMH, KEGG or MetaCyc, so a group may be only a fragment of its pathway.

- Acetyl-CoA + L-Serine → CoA + O-Acetyl-L-serine in the cytosol. acetyl-CoA:L-serine O-acetyltransferase (EC 2.3.1.30), encoded by bin20.fa_assembly.RAST.CDS.664_mRNA and bin20.fa_assembly.RAST.CDS.664.
- H2S + O-Acetyl-L-serine → Acetate + L-Cysteine in the cytosol. O3-acetyl-L-serine:hydrogen-sulfide 2-amino-2-carboxyethyltransferase (EC 2.5.1.65, 2.5.1.47), encoded by bin20.fa_assembly.RAST.CDS.1143_mRNA and bin20.fa_assembly.RAST.CDS.1143.
- H2O + ATP + L-Methionine → Phosphate + PPi + S-Adenosyl-L-methionine + H+ in the cytosol. ATP:L-methionine S-adenosyltransferase (EC 2.5.1.6), encoded by bin20.fa_assembly.RAST.CDS.1099 and bin20.fa_assembly.RAST.CDS.1099_mRNA.
- H+ + 5-Methylthioadenosine + 1-Aminocyclopropane-1-carboxylate → S-Adenosyl-L-methionine in the cytosol. S-adenosyl-L-methionine methylthioadenosine-lyase (1-aminocyclopropane-1-carboxylate-forming) (EC 4.4.1.14), no gene assigned.

Subsystem: Cysteine and methionine metabolism